1280940.3 (emmamglass/Bacterial_Pathogens_GENRE_Database): Glutathione metabolism
Organism: Mycoplasmoides pneumoniae M2592
4 reactions and 2 genes.
The model file names no subsystems; reactions are grouped by the subsystem or pathway that their identifiers have in BiGG, VMH, KEGG or MetaCyc, so a group may be only a fragment of its pathway.
Gene identifiers with a prefix, such as cat:CA2559_02575, appear to be sequence matches in KEGG and can belong to other species.

1. Glutathione Reductase (Nadph), EC 1.6.4.2, 1.8.1.7
   Oxidized glutathione + NADPH + H+ <-> NADP + 2 GSH  (cytosol)
   Genes: cat:CA2559_02575

2. Glutathione Hydrolase, EC 2.3.2.2, 3.4.19.13
   H2O + GSH <-> L-Glutamate + Cys-Gly  (cytosol)

3. L-cysteinylglycine dipeptidase, EC 3.4.11.1, 3.4.11.2, 3.4.11.23
   Cys-Gly + H2O <-> Glycine + L-Cysteine  (cytosol)
   Genes: mpn:MPN572

4. Cytosol Aminopeptidase, EC 3.4.11.1, 3.4.11.2, 3.4.11.23
   R-S-Cysteinylglycine + H2O <-> R-S-Alanine + Glycine  (cytosol)
   Genes: mpn:MPN572

Genes: cat:CA2559_02575, mpn:MPN572